model (nauvalrajwaa/GSMM_builder): Transport, Inner Membrane (part 3 of 3)
Organism: Escherichia coli str. K-12 substr. MG1655
381 reactions and 330 genes.
The model file names no subsystems; reactions are grouped by the subsystem or pathway that their identifiers have in BiGG, VMH, KEGG or MetaCyc, so a group may be only a fragment of its pathway.

reaction | equation | compartment | EC | gene rule | PMID
PGP141abcpp: Phosphatidylglycerophosphate transport via ABC system (n-C14:1, periplasm) | ATP [cytosol] + H2O [cytosol] + Phosphatidylglycerophosphate (ditetradec-7-enoyl, n-C14:1) [cytosol] -> ADP [cytosol] + H+ [cytosol] + Phosphatidylglycerophosphate (ditetradec-7-enoyl, n-C14:1) [periplasm] + Phosphate [cytosol] | several | - | mdlA [b0448] or msbA [b0914] | -
PGP160abcpp: Phosphatidylglycerophosphate transport via ABC system (n-C16:0, periplasm) | ATP [cytosol] + H2O [cytosol] + Phosphatidylglycerophosphate (dihexadecanoyl, n-C16:0) [cytosol] -> ADP [cytosol] + H+ [cytosol] + Phosphatidylglycerophosphate (dihexadecanoyl, n-C16:0) [periplasm] + Phosphate [cytosol] | several | - | mdlA [b0448] or msbA [b0914] | -
PGP161abcpp: Phosphatidylglycerophosphate transport via ABC system (n-C16:1, periplasm) | ATP [cytosol] + H2O [cytosol] + Phosphatidylglycerophosphate (dihexadec-9-enoyl, n-C16:1) [cytosol] -> ADP [cytosol] + H+ [cytosol] + Phosphatidylglycerophosphate (dihexadec-9-enoyl, n-C16:1) [periplasm] + Phosphate [cytosol] | several | - | mdlA [b0448] or msbA [b0914] | -
PGP180abcpp: Phosphatidylglycerophosphate transport via ABC system (n-C18:0, periplasm) | ATP [cytosol] + H2O [cytosol] + Phosphatidylglycerophosphate (dioctadecanoyl, n-C18:0) [cytosol] -> ADP [cytosol] + H+ [cytosol] + Phosphatidylglycerophosphate (dioctadecanoyl, n-C18:0) [periplasm] + Phosphate [cytosol] | several | - | mdlA [b0448] or msbA [b0914] | -
PGP181abcpp: Phosphatidylglycerophosphate transport via ABC system (n-C18:1, periplasm) | ATP [cytosol] + H2O [cytosol] + Phosphatidylglycerophosphate (dioctadec-11-enoyl, n-C18:1) [cytosol] -> ADP [cytosol] + H+ [cytosol] + Phosphatidylglycerophosphate (dioctadec-11-enoyl, n-C18:1) [periplasm] + Phosphate [cytosol] | several | - | mdlA [b0448] or msbA [b0914] | -
PHEMEabcpp: Protoheme transport via ABC system (periplasm) | ATP [cytosol] + H2O [cytosol] + Protoheme [cytosol] -> ADP [cytosol] + H+ [cytosol] + Protoheme [periplasm] + Phosphate [cytosol] | several | 3.6.3.41 | ccmE [b2197] and ccmD [b2198] and ccmC [b2199] and ccmB [b2200] and ccmA [b2201] | -
PNTOt4pp: Pantothenate sodium symporter (periplasm) | Sodium [periplasm] + (R)-Pantothenate [periplasm] -> Sodium [cytosol] + (R)-Pantothenate [cytosol] | several | - | panF [b3258] | -
PPAt4pp: Na+/Propionate symporter (periplasm) | Sodium [periplasm] + Propionate (n-C3:0) [periplasm] -> Sodium [cytosol] + Propionate (n-C3:0) [cytosol] | several | - | putP [b1015] | -
PPPNt2rpp: 3-phenylpropionate transport via proton symport, reversible (periplasm) | H+ [periplasm] + Phenylpropanoate [periplasm] -> H+ [cytosol] + Phenylpropanoate [cytosol] | several | - | hcaT [b2536] | -
PROGLYabcpp: L-Prolinylglycine (Pro-Gly) transport via ABC system (periplasm) | ATP [cytosol] + H2O [cytosol] + L-Prolinylglycine [periplasm] -> ADP [cytosol] + H+ [cytosol] + Phosphate [cytosol] + L-Prolinylglycine [cytosol] | several | - | (sapF [b1290] and sapC [b1292] and sapB [b1293]) or (sapF [b1290] and sapC [b1292] and sapA [b1294]) or (ybaE [b0445] and sapF [b1290] and sapC [b1292] and sapB [b1293]) or (dppF [b3540] and dppD [b3541] and dppC [b3542] and dppB [b3543] and dppA [b3544]) | -
PROabcpp: L-proline transport via ABC system (periplasm) | ATP [cytosol] + H2O [cytosol] + L-Proline [periplasm] -> ADP [cytosol] + H+ [cytosol] + Phosphate [cytosol] + L-Proline [cytosol] | several | - | proV [b2677] or (proV [b2677] and proW [b2678] and proX [b2679]) or (yhdX [b3269] and yhdY [b3270] and yhdZ [b3271]) | -
PROt2rpp: L-proline reversible transport via proton symport (periplasm) | H+ [periplasm] + L-Proline [periplasm] -> H+ [cytosol] + L-Proline [cytosol] | several | - | proY [b0402] or proP [b4111] | -
PROt4pp: Na+/Proline-L symporter (periplasm) | Sodium [periplasm] + L-Proline [periplasm] -> Sodium [cytosol] + L-Proline [cytosol] | several | - | putP [b1015] | -
PSCLYSt2pp: Psicoselysine transport via proton symport (periplasm) | H+ [periplasm] + Psicoselysine [periplasm] -> H+ [cytosol] + Psicoselysine [cytosol] | several | - | frlA [b3370] | -
PSURItpp: Pseudouridine transport via permease | Pseudouridine [periplasm] -> Pseudouridine [cytosol] | several | - | psuT [b2164] | -
PTRCabcpp: Putrescine transport via ABC system (periplasm) | ATP [cytosol] + H2O [cytosol] + Putrescine [periplasm] -> ADP [cytosol] + H+ [cytosol] + Phosphate [cytosol] + Putrescine [cytosol] | several | 3.6.3.31 | afuC [b0262] or ynjD [b1756] or rbbA [b3486] or (ydcS [b1440] and ydcT [b1441]) or (ydcS [b1440] and ydcT [b1441] and ydcV [b1443]) or (potF [b0854] and potG [b0855] and potH [b0856] and potI [b0857]) or (potD [b1123] and potC [b1124] and potB [b1125] and potA [b1126]) or (ydcS [b1440] and ydcT [b1441] and ydcU [b1442] and ydcV [b1443]) | -
PTRCORNt7pp: Putrescine/ornithine antiporter (periplasm) | Ornithine [cytosol] + Putrescine [periplasm] <-> Ornithine [periplasm] + Putrescine [cytosol] | several | - | potE [b0692] | -
ARGORNt7pp: Arginine/ornithine antiporter (periplasm) | L-Arginine [periplasm] + Ornithine [cytosol] <-> L-Arginine [cytosol] + Ornithine [periplasm] | several | - | ydgI [b1605] | -
ARGAGMt7pp: Arginine/agmatine antiport (periplasm) | Agmatine [cytosol] + L-Arginine [periplasm] <-> Agmatine [periplasm] + L-Arginine [cytosol] | several | - | adiC [b4115] | -
ARGt3pp: L-arginine transport out via proton antiport (cytoplasm to periplasm) | L-Arginine [cytosol] + H+ [periplasm] -> L-Arginine [periplasm] + H+ [cytosol] | several | - | argO [b2923] | -
ARGabcpp: L-arginine transport via ABC system (periplasm) | L-Arginine [periplasm] + ATP [cytosol] + H2O [cytosol] -> ADP [cytosol] + L-Arginine [cytosol] + H+ [cytosol] + Phosphate [cytosol] | several | 3.6.3.21 | (hisP [b2306] and hisM [b2307]) or (yhdX [b3269] and yhdY [b3270] and yhdZ [b3271]) or (artM [b0861] and artQ [b0862] and artI [b0863] and artP [b0864]) or (hisP [b2306] and hisM [b2307] and hisQ [b2308] and argT [b2310]) or (artJ [b0860] and artM [b0861] and artQ [b0862] and artI [b0863] and artP [b0864]) | -
ORNabcpp: Ornithine transport via ABC system (periplasm) | ATP [cytosol] + H2O [cytosol] + Ornithine [periplasm] -> ADP [cytosol] + H+ [cytosol] + Ornithine [cytosol] + Phosphate [cytosol] | several | 3.6.3.21 | (hisP [b2306] and hisM [b2307]) or (hisP [b2306] and hisM [b2307] and hisQ [b2308] and argT [b2310]) | -
PTRCt2pp: Putrescine transport in via proton symport | H+ [periplasm] + Putrescine [periplasm] -> H+ [cytosol] + Putrescine [cytosol] | several | - | potE [b0692] or puuP [b1296] or plaP [b2014] | -
PYDAMtpp: Pyridoxamine import | Pyridoxamine [periplasm] -> Pyridoxamine [cytosol] | several | - | - | -
PYDXNtpp: Pyridoxine import | Pyridoxine [periplasm] -> Pyridoxine [cytosol] | several | - | - | -
PYDXtpp: Pyridoxal import | Pyridoxal [periplasm] -> Pyridoxal [cytosol] | several | - | - | -
PYRt4pp: Pyruvate transport via sodium symport | Sodium [periplasm] + Pyruvate [periplasm] -> Sodium [cytosol] + Pyruvate [cytosol] | several | - | - | -
P_XYLtpp: P methyltoluene passive diffusion | P-methyltoluene [periplasm] -> P-methyltoluene [cytosol] | several | - | - | -
QUIN2tpp: Quinate transport (periplasm) | Quinate [periplasm] <-> Quinate [cytosol] | several | - | - | -
RHA101tpp: R 3 Hydroxy acid transport diffusion C101   periplasm | 3 Hydroxy 4Z decenic acid [periplasm] <-> 3 Hydroxy 4Z decenic acid [cytosol] | several | - | - | -
RIBabcpp: D-ribose transport via ABC system (periplasm) | ATP [cytosol] + H2O [cytosol] + D-Ribose [periplasm] -> ADP [cytosol] + H+ [cytosol] + Phosphate [cytosol] + D-Ribose [cytosol] | several | 3.6.3.17 | yphE [b2547] or idnR [b4264] or (modF [b0760] and ascG [b2714]) or (yphE [b2547] and fucU [b2804]) or (ytfT [b4230] and ytfR [b4485]) or (rbsA [b3749] and rbsC [b3750] and rbsB [b3751]) or (alsC [b4086] and alsA [b4087] and alsB [b4088]) or (ytfQ [b4227] and ytfT [b4230] and yjfF [b4231]) or (ytfQ [b4227] and yjfF [b4231] and ytfR [b4485]) or (rbsD [b3748] and rbsA [b3749] and rbsC [b3750] and rbsB [b3751]) or (ytfQ [b4227] and ytfT [b4230] and yjfF [b4231] and ytfR [b4485]) | -
RMNtpp: L-rhamnose transport via proton symport (periplasm) | H+ [periplasm] + L-Rhamnose [periplasm] -> H+ [cytosol] + L-Rhamnose [cytosol] | several | - | rhaT [b3907] | -
SALCHS4abcpp: Salmochelin S4 transport via ABC system periplasm | ATP [cytosol] + H2O [cytosol] + Salmochelin-S4 [cytosol] -> ADP [cytosol] + H+ [cytosol] + Phosphate [cytosol] + Salmochelin-S4 [periplasm] | several | - | fetA [b0490] | -
SKMt2pp: Shikimate transport in via proton symport (periplasm) | H+ [periplasm] + Shikimate [periplasm] -> H+ [cytosol] + Shikimate [cytosol] | several | - | ydfJ [b1543] or shiA [b1981] or yhjE [b3523] | -
SO3abcpp: Sulfite transport via ABC system (periplasm) | ATP [cytosol] + H2O [cytosol] + Sulfite [periplasm] -> ADP [cytosol] + H+ [cytosol] + Phosphate [cytosol] + Sulfite [cytosol] | several | - | afuC [b0262] | -
SO4t4pp_1: Sulfate transport via sodium symport | Sodium [periplasm] + Sulfate [periplasm] -> Sodium [cytosol] + Sulfate [cytosol] | several | - | yfbS [b2292] | -
SULFACabcpp: Sulfoacetate transport via ABC system (periplasm) | ATP [cytosol] + H2O [cytosol] + Sulfoacetate [periplasm] -> ADP [cytosol] + H+ [cytosol] + Phosphate [cytosol] + Sulfoacetate [cytosol] | several | - | ssuC [b0934] or ssuA [b0936] or (ssuB [b0933] and ssuA [b0936]) or (ssuC [b0934] and ssuA [b0936]) or (ssuB [b0933] and ssuC [b0934] and ssuA [b0936]) | -
TARTt2_3pp: D-tartrate transport via proton symport (3 H) (periplasm) | 3 H+ [periplasm] + D-tartrate [periplasm] -> 3 H+ [cytosol] + D-tartrate [cytosol] | several | - | dcuB [b4123] | -
TAURabcpp: Taurine transport via ABC system (periplasm) | ATP [cytosol] + H2O [cytosol] + Taurine [periplasm] -> ADP [cytosol] + H+ [cytosol] + Phosphate [cytosol] + Taurine [cytosol] | several | 3.6.3.36 | tauC [b0367] or (tauA [b0365] and tauB [b0366] and tauC [b0367]) | -
TCYNTtpp: Thiocyanate transport via diffusion  periplasm to periplasm | Thiocyanate [periplasm] <-> Thiocyanate [cytosol] | several | - | none (spontaneous) | -
THMDt2pp: Thymidine transport in via proton symport (periplasm) | H+ [periplasm] + Thymidine [periplasm] -> H+ [cytosol] + Thymidine [cytosol] | several | - | yegT [b2098] or nupC [b2393] or nupG [b2964] | -
THMabcpp: Thiamine transport via ABC system (periplasm) | ATP [cytosol] + H2O [cytosol] + Thiamin [periplasm] -> ADP [cytosol] + H+ [cytosol] + Phosphate [cytosol] + Thiamin [cytosol] | several | - | ynjD [b1756] or (thiQ [b0066] and thiP [b0067] and thiB [b0068]) or (thiP [b0067] and thiB [b0068] and ynjD [b1756]) | -
THYMt3pp: Thymine transport out via proton antiport (periplasm) | H+ [periplasm] + Thymine [cytosol] -> H+ [cytosol] + Thymine [periplasm] | several | - | - | -
TNTtpp: Trinitrotoluene transport via diffusion  periplasm to cytosol  irreversible | 2 4 6 Trinitrotoluene [periplasm] -> 2 4 6 Trinitrotoluene [cytosol] | several | - | - | -
TTRCYCt2pp: Tetracycline transport | H+ [periplasm] + Tetracycline [periplasm] -> H+ [cytosol] + Tetracycline [cytosol] | several | - | - | -
URATEtpp: Uric acid transporter | H+ [periplasm] + Urate [periplasm] -> H+ [cytosol] + Urate [cytosol] | several | - | uacT [b2888] | -
UREAtpp: Urea transport via facilitate diffusion (periplasm) | Urea [periplasm] <-> Urea [cytosol] | several | - | glpF [b3927] | -
URIt2pp: Uridine transport in via proton symport (periplasm) | H+ [periplasm] + Uridine [periplasm] -> H+ [cytosol] + Uridine [cytosol] | several | - | yegT [b2098] or nupC [b2393] | -
VANKpp: Vanillateproton symport transport | H+ [periplasm] + Vanillate [periplasm] -> H+ [cytosol] + Vanillate [cytosol] | several | - | mdtH [b1065] | -
VNLNpp: Vanillinproton symport transport | H+ [periplasm] + Vanillin [periplasm] -> H+ [cytosol] + Vanillin [cytosol] | several | - | mdtH [b1065] | -
XANt2pp: Xanthine transport in via proton symport (periplasm) | H+ [periplasm] + Xanthine [periplasm] -> H+ [cytosol] + Xanthine [cytosol] | several | - | xanQ [b2882] or uacT [b2888] or xanP [b3654] | -
XANtpp: Xanthine reversible transport (periplasm) | Xanthine [periplasm] <-> Xanthine [cytosol] | several | - | - | -
XTSNt2rpp: Xanthosine transport via proton symport (periplasm) | H+ [periplasm] + Xanthosine [periplasm] -> H+ [cytosol] + Xanthosine [cytosol] | several | - | yegT [b2098] or xapB [b2406] | -
XYLUt2pp: L-xylulose transport in via proton symport (periplasm) | H+ [periplasm] + L-Xylulose [periplasm] -> H+ [cytosol] + L-Xylulose [cytosol] | several | - | yiaN [b3578] or (yiaM [b3577] and yiaN [b3578] and yiaO [b3579]) | -
XYLabcpp: D-xylose transport via ABC system (periplasm) | ATP [cytosol] + H2O [cytosol] + D-Xylose [periplasm] -> ADP [cytosol] + H+ [cytosol] + Phosphate [cytosol] + D-Xylose [cytosol] | several | - | modF [b0760] or (xylF [b3566] and xylG [b3567] and xylH [b3568]) | -
XYLt2pp: D-xylose transport in via proton symport (periplasm) | H+ [periplasm] + D-Xylose [periplasm] -> H+ [cytosol] + D-Xylose [cytosol] | several | - | xylE [b4031] | -
4HBZt3pp: 4-hydroxybenzoate transport out via antiporter | 4-Hydroxybenzoate [cytosol] + H+ [periplasm] -> 4-Hydroxybenzoate [periplasm] + H+ [cytosol] | several | - | aaeB [b3240] and aaeA [b3241] | -
UHBZ1t_pp: UHBZ1t LPAREN pp RPAREN | 4-Hydroxybenzoate [periplasm] + H+ [periplasm] -> 4-Hydroxybenzoate [cytosol] + H+ [cytosol] | several | - | ynfM [b1596] | -
AI2abcpp: Autoinducer-2 ABC transporter | ATP [cytosol] + H2O [cytosol] + (2R,4S)-2-methyl-2,3,3,4-tetrahydroxytetrahydrofuran [periplasm] -> ADP [cytosol] + H+ [cytosol] + (2R,4S)-2-methyl-2,3,3,4-tetrahydroxytetrahydrofuran [cytosol] + Phosphate [cytosol] | several | - | lsrA [b1513] and lsrC [b1514] and lsrD [b1515] and lsrB [b1516] | -
AI2tpp: Quorum signal AI-2 exporter | (2R,4S)-2-methyl-2,3,3,4-tetrahydroxytetrahydrofuran [cytosol] -> (2R,4S)-2-methyl-2,3,3,4-tetrahydroxytetrahydrofuran [periplasm] | several | - | tqsA [b1601] | -
ALAabcpp: L-alanine transport via ABC system (periplasm) | L-Alanine [periplasm] + ATP [cytosol] + H2O [cytosol] -> ADP [cytosol] + L-Alanine [cytosol] + H+ [cytosol] + Phosphate [cytosol] | several | - | (livF [b3454] and livG [b3455] and livM [b3456] and livJ [b3460]) or (livF [b3454] and livG [b3455] and livM [b3456] and livH [b3457] and livJ [b3460]) | -
ALAtpp: L-alanine export via facilited diffusion | L-Alanine [cytosol] -> L-Alanine [periplasm] | several | - | alaE [b2670] | -
ALAt2pp: L-alanine transport in via proton symport (periplasm) | L-Alanine [periplasm] + H+ [periplasm] -> L-Alanine [cytosol] + H+ [cytosol] | several | - | thrP [b3795] or dtpC [b4130] or cycA [b4208] | -
ALAt4pp: L-alanine transport in via sodium symport (periplasm) | L-Alanine [periplasm] + Sodium [periplasm] -> L-Alanine [cytosol] + Sodium [cytosol] | several | - | yaaJ [b0007] | -
ARBabcpp: L-arabinose transport via ABC system (periplasm) | L-Arabinose [periplasm] + ATP [cytosol] + H2O [cytosol] -> ADP [cytosol] + L-Arabinose [cytosol] + H+ [cytosol] + Phosphate [cytosol] | several | 3.6.3.17 | (yphE [b2547] and araH [b4460]) or (araG [b1900] and araF [b1901] and araH [b4460]) | -
ARBt3ipp: L-arabinose transport via proton antiport (periplasm) | L-Arabinose [cytosol] + H+ [periplasm] -> L-Arabinose [periplasm] + H+ [cytosol] | several | - | ydeA [b1528] or ydhP [b1657] | -
ARBt2rpp: L-arabinose transport via proton symport (periplasm) | L-Arabinose [periplasm] + H+ [periplasm] -> L-Arabinose [cytosol] + H+ [cytosol] | several | - | araE [b2841] | -
CADVtpp: Lysine/Cadaverine antiporter (periplasm) | 1,5-Diaminopentane [cytosol] + H+ [periplasm] + L-Lysine [periplasm] -> 1,5-Diaminopentane [periplasm] + H+ [cytosol] + L-Lysine [cytosol] | several | - | cadB [b4132] | -
LYSt3pp: L-lysine transport out via proton antiport (cytoplasm to periplasm) | H+ [periplasm] + L-Lysine [cytosol] -> H+ [cytosol] + L-Lysine [periplasm] | several | - | lysO [b0874] or argO [b2923] | -
LYSabcpp: L-lysine transport via ABC system (periplasm) | ATP [cytosol] + H2O [cytosol] + L-Lysine [periplasm] -> ADP [cytosol] + H+ [cytosol] + L-Lysine [cytosol] + Phosphate [cytosol] | several | 3.6.3.21 | (hisP [b2306] and hisM [b2307]) or (hisP [b2306] and hisM [b2307] and hisQ [b2308] and argT [b2310]) | -
LYSt2pp: L-lysine transport in via proton symport (periplasm) | H+ [periplasm] + L-Lysine [periplasm] -> H+ [cytosol] + L-Lysine [cytosol] | several | - | lysP [b2156] | -
CHLabcpp: Choline transport via ABC system (periplasm) | ATP [cytosol] + Choline [periplasm] + H2O [cytosol] -> ADP [cytosol] + Choline [cytosol] + H+ [cytosol] + Phosphate [cytosol] | several | - | (yehW [b2128] and yehX [b2129] and yehY [b2130]) or (yehW [b2128] and yehX [b2129] and yehY [b2130] and osmF [b2131]) | -
CHLt3pp: Choline transport via proton antiport (periplasm) | Choline [cytosol] + H+ [periplasm] -> Choline [periplasm] + H+ [cytosol] | several | - | emrE [b0543] | -
CHLt2pp: Choline transport via proton symport (periplasm) | Choline [periplasm] + H+ [periplasm] -> Choline [cytosol] + H+ [cytosol] | several | - | betT [b0314] or yeaV [b1801] | -
CRNDabcpp: D-carnitine transport via ABC system (periplasm) | ATP [cytosol] + D-Carnitine [periplasm] + H2O [cytosol] -> ADP [cytosol] + D-Carnitine [cytosol] + H+ [cytosol] + Phosphate [cytosol] | several | - | proV [b2677] or (proV [b2677] and proW [b2678] and proX [b2679]) | -
CRNt8pp: L-carnitine/D-carnitine antiporter (periplasm) | D-Carnitine [cytosol] + L-Carnitine [periplasm] -> D-Carnitine [periplasm] + L-Carnitine [cytosol] | several | - | caiT [b0040] | -
CRNDt2rpp: D-carnitine outward transport (H+ antiport) | D-Carnitine [periplasm] + H+ [periplasm] -> D-Carnitine [cytosol] + H+ [cytosol] | several | - | proP [b4111] | -
CYSabc2pp: L-cysteine export via ABC system (cytoplasm to periplasm) | ATP [cytosol] + L-Cysteine [cytosol] + H2O [cytosol] -> ADP [cytosol] + L-Cysteine [periplasm] + H+ [cytosol] + Phosphate [cytosol] | several | 3.6.3.21 | cydD [b0887] or (cydC [b0886] and cydD [b0887]) | -
CYSabcpp: L-cysteine uptake via ABC system (periplasm) | ATP [cytosol] + L-Cysteine [periplasm] + H2O [cytosol] -> ADP [cytosol] + L-Cysteine [cytosol] + H+ [cytosol] + Phosphate [cytosol] | several | 3.6.3.21 | tcyN [b1917] and tcyL [b1918] and tcyJ [b1920] | -
CYStpp: L-cysteine export via facilitated transport | L-Cysteine [cytosol] -> L-Cysteine [periplasm] | several | - | eamA [b1533] or yedA [b1959] or eamB [b2578] | -
DARBabcpp: D-arabinose transport via ABC system (periplasm) | D Arabinose [periplasm] + ATP [cytosol] + H2O [cytosol] -> ADP [cytosol] + D Arabinose [cytosol] + H+ [cytosol] + Phosphate [cytosol] | several | - | araG [b1900] and araF [b1901] and araH [b4460] | -
DARBt3ipp: D-arabinose transport via proton antiport (periplasm) | D Arabinose [cytosol] + H+ [periplasm] -> D Arabinose [periplasm] + H+ [cytosol] | several | - | ydeA [b1528] | -
DARBt2rpp: D-arabinose transport via proton symport (periplasm) | D Arabinose [periplasm] + H+ [periplasm] -> D Arabinose [cytosol] + H+ [cytosol] | several | - | araE [b2841] | -
FORt2pp: Formate transport via proton symport (uptake only, periplasm) | Formate [periplasm] + H+ [periplasm] -> Formate [cytosol] + H+ [cytosol] | several | - | focA [b0904] or focB [b2492] | -
FORtppi: Formate transport via diffusion (cytoplasm to periplasm) | Formate [cytosol] -> Formate [periplasm] | several | - | focA [b0904] or focB [b2492] | -
OXFOt4pp: Oxalate:Formate antiporter (periplasm) | Formate [cytosol] + Oxalate [periplasm] <-> Formate [periplasm] + Oxalate [cytosol] | several | - | yhjX [b3547] | -
GLYBabcpp: Glycine betaine transport via ABC system (periplasm) | ATP [cytosol] + Glycine betaine [periplasm] + H2O [cytosol] -> ADP [cytosol] + Glycine betaine [cytosol] + H+ [cytosol] + Phosphate [cytosol] | several | - | (yehW [b2128] and yehX [b2129] and yehY [b2130]) or (proV [b2677] and proW [b2678] and proX [b2679]) or (yehW [b2128] and yehX [b2129] and yehY [b2130] and osmF [b2131]) | -
GLYBt3pp: Glycine betaine transport via proton antiport (periplasm) | Glycine betaine [cytosol] + H+ [periplasm] -> Glycine betaine [periplasm] + H+ [cytosol] | several | - | emrE [b0543] | -
GLYBt2pp: Glycine betaine transport via proton symport (periplasm) | Glycine betaine [periplasm] + H+ [periplasm] -> Glycine betaine [cytosol] + H+ [cytosol] | several | - | yeaV [b1801] or proP [b4111] | -
GLYt2pp: Glycine transport in via proton symport (periplasm) | Glycine [periplasm] + H+ [periplasm] -> Glycine [cytosol] + H+ [cytosol] | several | - | yeaV [b1801] or thrP [b3795] or cycA [b4208] | -
GLYtpp: Glycine transport via facillitated diffusion | Glycine [cytosol] <-> Glycine [periplasm] | several | - | glpF [b3927] | -
GLYt4pp: Glycine transport in via sodium symport (periplasm) | Glycine [periplasm] + Sodium [periplasm] -> Glycine [cytosol] + Sodium [cytosol] | several | - | yaaJ [b0007] | -
GSNt2pp: Guanosine transport in via proton symport (periplasm) | Guanosine [periplasm] + H+ [periplasm] -> Guanosine [cytosol] + H+ [cytosol] | several | - | yegT [b2098] or nupG [b2964] | -
GSNt3pp: Guanosine transport out via proton antiport (periplasm) | Guanosine [cytosol] + H+ [periplasm] -> Guanosine [periplasm] + H+ [cytosol] | several | - | nepI [b3662] | -
GTHRDabc2pp: Glutathione export via ABC system (cytoplasm to periplasm) | ATP [cytosol] + Reduced glutathione [cytosol] + H2O [cytosol] -> ADP [cytosol] + Reduced glutathione [periplasm] + H+ [cytosol] + Phosphate [cytosol] | several | - | mdlB [b0449] or cydD [b0887] or (cydC [b0886] and cydD [b0887]) | -
GTHRDabcpp: Reduced glutathione via ABC system (periplasm) | ATP [cytosol] + Reduced glutathione [periplasm] + H2O [cytosol] -> ADP [cytosol] + Reduced glutathione [cytosol] + H+ [cytosol] + Phosphate [cytosol] | several | - | (modF [b0760] and gsiC [b0831]) or (gsiA [b0829] and gsiB [b0830] and gsiC [b0831] and gsiD [b0832]) or (gsiB [b0830] and gsiC [b0831] and gsiD [b0832] and sapF [b1290]) | -
ILEabcpp: L-isoleucine transport via ABC system (periplasm) | ATP [cytosol] + H2O [cytosol] + L-Isoleucine [periplasm] -> ADP [cytosol] + H+ [cytosol] + L-Isoleucine [cytosol] + Phosphate [cytosol] | several | - | (yhdX [b3269] and yhdY [b3270] and yhdZ [b3271]) or (livF [b3454] and livG [b3455] and livM [b3456] and livJ [b3460]) or (livF [b3454] and livG [b3455] and livM [b3456] and livH [b3457] and livJ [b3460]) | -
ILEt3pp: L-isoleucine transport out via proton antiport (periplasm) | H+ [periplasm] + L-Isoleucine [cytosol] -> H+ [cytosol] + L-Isoleucine [periplasm] | several | - | yjeH [b4141] | -
ILEt2rpp: L-isoleucine reversible transport via proton symport (periplasm) | H+ [periplasm] + L-Isoleucine [periplasm] -> H+ [cytosol] + L-Isoleucine [cytosol] | several | - | brnQ [b0401] | -
INSt2pp: Inosine transport in via proton symport (periplasm) | H+ [periplasm] + Inosine [periplasm] -> H+ [cytosol] + Inosine [cytosol] | several | - | yegT [b2098] or nupC [b2393] or xapB [b2406] or nupG [b2964] | -
INSt3pp: Inosine transport out via proton antiport (perisplasm) | H+ [periplasm] + Inosine [cytosol] -> H+ [cytosol] + Inosine [periplasm] | several | - | nepI [b3662] | -
LCTSt3ipp: Lactose transport via proton aniport (periplasm) | H+ [periplasm] + Lactose [cytosol] -> H+ [cytosol] + Lactose [periplasm] | several | - | setA [b0070] or ydeA [b1528] or ydhP [b1657] or setB [b2170] or setC [b3659] | -
LCTStpp: Lactose transport via proton symport (periplasm) | H+ [periplasm] + Lactose [periplasm] -> H+ [cytosol] + Lactose [cytosol] | several | - | lacY [b0343] | -
LEUabcpp: L-leucine transport via ABC system (periplasm) | ATP [cytosol] + H2O [cytosol] + L-Leucine [periplasm] -> ADP [cytosol] + H+ [cytosol] + L-Leucine [cytosol] + Phosphate [cytosol] | several | - | (yhdX [b3269] and yhdY [b3270] and yhdZ [b3271]) or (livF [b3454] and livG [b3455] and livM [b3456] and livK [b3458]) or (livF [b3454] and livG [b3455] and livM [b3456] and livJ [b3460]) or (livF [b3454] and livG [b3455] and livM [b3456] and livH [b3457] and livK [b3458]) or (livF [b3454] and livG [b3455] and livM [b3456] and livH [b3457] and livJ [b3460]) | -
LEUt3pp: L-leucine transport out via proton antiport (periplasm) | H+ [periplasm] + L-Leucine [cytosol] -> H+ [cytosol] + L-Leucine [periplasm] | several | - | leuE [b1798] or yjeH [b4141] | -
LEUt2rpp: L-leucine reversible transport via proton symport (periplasm) | H+ [periplasm] + L-Leucine [periplasm] -> H+ [cytosol] + L-Leucine [cytosol] | several | - | brnQ [b0401] | -
MELIBt2pp: Melibiose transport in via symport (periplasm) | H+ [periplasm] + Melibiose [periplasm] -> H+ [cytosol] + Melibiose [cytosol] | several | - | lacY [b0343] or melB [b4120] | -
MELIBt3ipp: Melibiose transport in via antiport (periplasm) | H+ [periplasm] + Melibiose [cytosol] -> H+ [cytosol] + Melibiose [periplasm] | several | - | ydeA [b1528] or ydhP [b1657] | -
METabcpp: L-methionine transport via ABC system (periplasm) | ATP [cytosol] + H2O [cytosol] + L-Methionine [periplasm] -> ADP [cytosol] + H+ [cytosol] + L-Methionine [cytosol] + Phosphate [cytosol] | several | - | ftsE [b3463] or (metQ [b0197] and metN [b0199]) or (metI [b0198] and ftsE [b3463]) or (metQ [b0197] and metI [b0198] and metN [b0199]) or (yhdX [b3269] and yhdY [b3270] and yhdZ [b3271]) | -
METt3pp: L-methionine tranport out via proton antiport (periplasm) | H+ [periplasm] + L-Methionine [cytosol] -> H+ [cytosol] + L-Methionine [periplasm] | several | - | leuE [b1798] or yjeH [b4141] | -
MN2tipp: Manganese transport in via permease (no H+) | Manganese [cytosol] -> Manganese [periplasm] | several | - | mntP [b1821] | -
MNt2pp: Manganese (Mn+2) transport in via proton symport (periplasm) | H+ [periplasm] + Manganese [periplasm] -> H+ [cytosol] + Manganese [cytosol] | several | - | mntH [b2392] | -
PHEt2rpp: L-phenylalanine reversible transport via proton symport (periplasm) | H+ [periplasm] + L-Phenylalanine [periplasm] -> H+ [cytosol] + L-Phenylalanine [cytosol] | several | - | aroP [b0112] or pheP [b0576] or yddG [b1473] or yhhS [b3473] | -
PHEtipp: L-phenylalanine transport out (periplasm) | L-Phenylalanine [cytosol] -> L-Phenylalanine [periplasm] | several | - | yddG [b1473] | -
SERt2rpp: L-serine reversible transport via proton symport (periplasm) | H+ [periplasm] + L-Serine [periplasm] -> H+ [cytosol] + L-Serine [cytosol] | several | - | sdaC [b2796] or yqeG [b2845] or tdcC [b3116] | -
SERtpp: L-serine export via facilitated transport | L-Serine [cytosol] -> L-Serine [periplasm] | several | - | eamA [b1533] | -
SERt4pp: L-serine via sodium symport (periplasm) | Sodium [periplasm] + L-Serine [periplasm] -> Sodium [cytosol] + L-Serine [cytosol] | several | - | sstT [b3089] | -
SPMDabcpp: Spermidine transport via ABC system (periplasm) | ATP [cytosol] + H2O [cytosol] + Spermidine [periplasm] -> ADP [cytosol] + H+ [cytosol] + Phosphate [cytosol] + Spermidine [cytosol] | several | 3.6.3.31 | ynjD [b1756] or (ydcS [b1440] and ydcT [b1441]) or (ydcS [b1440] and ydcT [b1441] and ydcV [b1443]) or (potD [b1123] and potC [b1124] and potB [b1125] and potA [b1126]) or (ydcS [b1440] and ydcT [b1441] and ydcU [b1442] and ydcV [b1443]) | -
SPMDt3pp: Spermidine transport out via proton antiport (periplasm) | H+ [periplasm] + Spermidine [cytosol] -> H+ [cytosol] + Spermidine [periplasm] | several | - | mdtI [b1599] and mdtJ [b1600] | -
THRabcpp: L-threonine transport via ABC system (periplasm) | ATP [cytosol] + H2O [cytosol] + L-Threonine [periplasm] -> ADP [cytosol] + H+ [cytosol] + Phosphate [cytosol] + L-Threonine [cytosol] | several | - | (livF [b3454] and livG [b3455] and livM [b3456] and livJ [b3460]) or (livF [b3454] and livG [b3455] and livM [b3456] and livH [b3457] and livJ [b3460]) | -
THRt2pp: L-threonine efflux transport via proton antiport (periplasm) | H+ [periplasm] + L-Threonine [cytosol] -> H+ [cytosol] + L-Threonine [periplasm] | several | - | yahN [b0328] or rhtA [b0813] or rhtC [b3823] | -
THRt2rpp: L-threonine reversible transport via proton symport (periplasm) | H+ [periplasm] + L-Threonine [periplasm] -> H+ [cytosol] + L-Threonine [cytosol] | several | - | tdcC [b3116] | -
THRt4pp: L-threonine  via sodium symport (periplasm) | Sodium [periplasm] + L-Threonine [periplasm] -> Sodium [cytosol] + L-Threonine [cytosol] | several | - | sstT [b3089] | -
TRPt2rpp: L-tryptophan reversible transport via proton symport (periplasm) | H+ [periplasm] + L-Tryptophan [periplasm] -> H+ [cytosol] + L-Tryptophan [cytosol] | several | - | aroP [b0112] or yddG [b1473] or mtr [b3161] or yhhS [b3473] or tnaB [b3709] | -
TRPtipp: L-tryptophan transport out (periplasm) | L-Tryptophan [cytosol] -> L-Tryptophan [periplasm] | several | - | yddG [b1473] | -
TYRt2rpp: L-tyrosine reversible transport via proton symport (periplasm) | H+ [periplasm] + L-Tyrosine [periplasm] -> H+ [cytosol] + L-Tyrosine [cytosol] | several | - | aroP [b0112] or pheP [b0576] or yddG [b1473] or tyrP [b1907] or yhhS [b3473] | -
TYRtipp: L-tyrosine transport out (periplasm) | L-Tyrosine [cytosol] -> L-Tyrosine [periplasm] | several | - | yddG [b1473] | -
URAt2pp: Uracil transport in via proton symport (periplasm) | H+ [periplasm] + Uracil [periplasm] -> H+ [cytosol] + Uracil [cytosol] | several | - | rutG [b1006] or uraA [b2497] | -
URAtpp: Uracil export via facillitated diffusion (periplasm) | Uracil [cytosol] -> Uracil [periplasm] | several | - | - | -
VALabcpp: L-valine transport via ABC system (periplasm) | ATP [cytosol] + H2O [cytosol] + L-Valine [periplasm] -> ADP [cytosol] + H+ [cytosol] + Phosphate [cytosol] + L-Valine [cytosol] | several | - | (yhdX [b3269] and yhdY [b3270] and yhdZ [b3271]) or (livF [b3454] and livG [b3455] and livM [b3456] and livJ [b3460]) or (livF [b3454] and livG [b3455] and livM [b3456] and livH [b3457] and livJ [b3460]) | -
VALt3pp: L-valine transport out via proton antiport (periplasm) | H+ [periplasm] + L-Valine [cytosol] -> H+ [cytosol] + L-Valine [periplasm] | several | - | yjeH [b4141] or (ygaZ [b2682] and ygaH [b2683]) | -
VALt2rpp: L-valine reversible transport via proton symport (periplasm) | H+ [periplasm] + L-Valine [periplasm] -> H+ [cytosol] + L-Valine [cytosol] | several | - | brnQ [b0401] or (ygaZ [b2682] and ygaH [b2683]) | -